Generated by homology with MetaCyc database (JunGeng/Microbiota-D3): glycolysis V (Pyrococcus)
Organism: Roseburia inulinivorans DSM 16841
6 reactions and 7 genes.

1. fructose-bisphosphate aldolase;fructose-1,6-bisphosphate aldolase;D-fructose-1,6-bisphosphate D-glyceraldehyde-3-phosphate-lyase (glycerone-phosphate-forming);fructose bisphosphate aldolase;D-fructose 1,6-bisphosphate aldolase, EC 4.1.2.13
   beta-D-fructose 1,6-bisphosphate <=> glycerone phosphate + D-glyceraldehyde 3-phosphate  (system)
   Genes: fba

2. triose phosphate isomerase;D-glyceraldehyde-3-phosphate aldose-ketose-isomerase;triosephosphate isomerase;triose-phosphate isomerase, EC 5.3.1.1
   D-glyceraldehyde 3-phosphate <=> glycerone phosphate  (system)
   Genes: tpiA

3. 2,3-bisphosphoglycerate-independent phosphoglycerate mutase;2,3-bisphosphoglycerate-dependent phosphoglycerate mutase;cofactor-independent phosphoglycerate mutase, EC 5.4.2.12
   2-phospho-D-glycerate <=> 3-phospho-D-glycerate  (system)
   Genes: gpmI

4. enolase;phosphoglycerate enolase;phosphopyruvate hydratase, EC 4.2.1.11
   2-phospho-D-glycerate <=> phosphoenolpyruvate + H2O  (system)
   Genes: eno

5. pyruvate kinase, EC 2.7.1.40
   ADP + phosphoenolpyruvate + H+ => ATP + pyruvate  (system)
   Genes: pyk

6. phosphohexose isomerase;phosphoglucose isomerase;glucose-6-phosphate isomerase;Glucose-6-phosphate isomerase;glucose 6-phosphate isomerase, EC 5.3.1.9
   D-glucose-6-phosphate <=> beta-D-fructofuranose 6-phosphate  (system)
   Genes: LK408_RS14155 or LK408_RS06155

Genes: fba, gpmI, eno, tpiA, LK408_RS14155, LK408_RS06155, pyk